Transport [erm, gm] in Saccharomyces cerevisiae S288C
Subsystem of The Consensus Genome-Scale Metabolic Model of Yeast (SysBioChalmers/overflow), a genome-scale metabolic model of Saccharomyces cerevisiae S288C. It holds 96 reactions and 3 genes.

reaction | equation | compartment | EC | gene rule | PMID
diglyceride (1-16:0, 2-16:1) transport, ER membrane-Golgi membrane | diglyceride (1-16:0, 2-16:1) [endoplasmic reticulum membrane] => diglyceride (1-16:0, 2-16:1) [Golgi membrane] | several | - | - | -
diglyceride (1-16:0, 2-16:1) transport, ER membrane-Golgi membrane (reversible) | diglyceride (1-16:0, 2-16:1) [Golgi membrane] => diglyceride (1-16:0, 2-16:1) [endoplasmic reticulum membrane] | several | - | - | -
diglyceride (1-16:1, 2-16:1) transport, ER membrane-Golgi membrane | diglyceride (1-16:1, 2-16:1) [endoplasmic reticulum membrane] => diglyceride (1-16:1, 2-16:1) [Golgi membrane] | several | - | - | -
diglyceride (1-16:1, 2-16:1) transport, ER membrane-Golgi membrane (reversible) | diglyceride (1-16:1, 2-16:1) [Golgi membrane] => diglyceride (1-16:1, 2-16:1) [endoplasmic reticulum membrane] | several | - | - | -
diglyceride (1-18:0, 2-16:1) transport, ER membrane-Golgi membrane | diglyceride (1-18:0, 2-16:1) [endoplasmic reticulum membrane] => diglyceride (1-18:0, 2-16:1) [Golgi membrane] | several | - | - | -
diglyceride (1-18:0, 2-16:1) transport, ER membrane-Golgi membrane (reversible) | diglyceride (1-18:0, 2-16:1) [Golgi membrane] => diglyceride (1-18:0, 2-16:1) [endoplasmic reticulum membrane] | several | - | - | -
diglyceride (1-18:1, 2-16:1) transport, ER membrane-Golgi membrane | diglyceride (1-18:1, 2-16:1) [endoplasmic reticulum membrane] => diglyceride (1-18:1, 2-16:1) [Golgi membrane] | several | - | - | -
diglyceride (1-18:1, 2-16:1) transport, ER membrane-Golgi membrane (reversible) | diglyceride (1-18:1, 2-16:1) [Golgi membrane] => diglyceride (1-18:1, 2-16:1) [endoplasmic reticulum membrane] | several | - | - | -
diglyceride (1-16:0, 2-18:1) transport, ER membrane-Golgi membrane | diglyceride (1-16:0, 2-18:1) [endoplasmic reticulum membrane] => diglyceride (1-16:0, 2-18:1) [Golgi membrane] | several | - | - | -
diglyceride (1-16:0, 2-18:1) transport, ER membrane-Golgi membrane (reversible) | diglyceride (1-16:0, 2-18:1) [Golgi membrane] => diglyceride (1-16:0, 2-18:1) [endoplasmic reticulum membrane] | several | - | - | -
diglyceride (1-16:1, 2-18:1) transport, ER membrane-Golgi membrane | diglyceride (1-16:1, 2-18:1) [endoplasmic reticulum membrane] => diglyceride (1-16:1, 2-18:1) [Golgi membrane] | several | - | - | -
diglyceride (1-16:1, 2-18:1) transport, ER membrane-Golgi membrane (reversible) | diglyceride (1-16:1, 2-18:1) [Golgi membrane] => diglyceride (1-16:1, 2-18:1) [endoplasmic reticulum membrane] | several | - | - | -
diglyceride (1-18:0, 2-18:1) transport, ER membrane-Golgi membrane | diglyceride (1-18:0, 2-18:1) [endoplasmic reticulum membrane] => diglyceride (1-18:0, 2-18:1) [Golgi membrane] | several | - | - | -
diglyceride (1-18:0, 2-18:1) transport, ER membrane-Golgi membrane (reversible) | diglyceride (1-18:0, 2-18:1) [Golgi membrane] => diglyceride (1-18:0, 2-18:1) [endoplasmic reticulum membrane] | several | - | - | -
diglyceride (1-18:1, 2-18:1) transport, ER membrane-Golgi membrane | diglyceride (1-18:1, 2-18:1) [endoplasmic reticulum membrane] => diglyceride (1-18:1, 2-18:1) [Golgi membrane] | several | - | - | -
diglyceride (1-18:1, 2-18:1) transport, ER membrane-Golgi membrane (reversible) | diglyceride (1-18:1, 2-18:1) [Golgi membrane] => diglyceride (1-18:1, 2-18:1) [endoplasmic reticulum membrane] | several | - | - | -
phosphatidate (1-16:0, 2-16:1) transport, ER membrane-Golgi membrane | phosphatidate (1-16:0, 2-16:1) [endoplasmic reticulum membrane] => phosphatidate (1-16:0, 2-16:1) [Golgi membrane] | several | - | - | -
phosphatidate (1-16:0, 2-16:1) transport, ER membrane-Golgi membrane (reversible) | phosphatidate (1-16:0, 2-16:1) [Golgi membrane] => phosphatidate (1-16:0, 2-16:1) [endoplasmic reticulum membrane] | several | - | - | -
phosphatidate (1-16:1, 2-16:1) transport, ER membrane-Golgi membrane | phosphatidate (1-16:1, 2-16:1) [endoplasmic reticulum membrane] => phosphatidate (1-16:1, 2-16:1) [Golgi membrane] | several | - | - | -
phosphatidate (1-16:1, 2-16:1) transport, ER membrane-Golgi membrane (reversible) | phosphatidate (1-16:1, 2-16:1) [Golgi membrane] => phosphatidate (1-16:1, 2-16:1) [endoplasmic reticulum membrane] | several | - | - | -
phosphatidate (1-18:0, 2-16:1) transport, ER membrane-Golgi membrane | phosphatidate (1-18:0, 2-16:1) [endoplasmic reticulum membrane] => phosphatidate (1-18:0, 2-16:1) [Golgi membrane] | several | - | - | -
phosphatidate (1-18:0, 2-16:1) transport, ER membrane-Golgi membrane (reversible) | phosphatidate (1-18:0, 2-16:1) [Golgi membrane] => phosphatidate (1-18:0, 2-16:1) [endoplasmic reticulum membrane] | several | - | - | -
phosphatidate (1-18:1, 2-16:1) transport, ER membrane-Golgi membrane | phosphatidate (1-18:1, 2-16:1) [endoplasmic reticulum membrane] => phosphatidate (1-18:1, 2-16:1) [Golgi membrane] | several | - | - | -
phosphatidate (1-18:1, 2-16:1) transport, ER membrane-Golgi membrane (reversible) | phosphatidate (1-18:1, 2-16:1) [Golgi membrane] => phosphatidate (1-18:1, 2-16:1) [endoplasmic reticulum membrane] | several | - | - | -
phosphatidate (1-16:0, 2-18:1) transport, ER membrane-Golgi membrane | phosphatidate (1-16:0, 2-18:1) [endoplasmic reticulum membrane] => phosphatidate (1-16:0, 2-18:1) [Golgi membrane] | several | - | - | -
phosphatidate (1-16:0, 2-18:1) transport, ER membrane-Golgi membrane (reversible) | phosphatidate (1-16:0, 2-18:1) [Golgi membrane] => phosphatidate (1-16:0, 2-18:1) [endoplasmic reticulum membrane] | several | - | - | -
phosphatidate (1-16:1, 2-18:1) transport, ER membrane-Golgi membrane | phosphatidate (1-16:1, 2-18:1) [endoplasmic reticulum membrane] => phosphatidate (1-16:1, 2-18:1) [Golgi membrane] | several | - | - | -
phosphatidate (1-16:1, 2-18:1) transport, ER membrane-Golgi membrane (reversible) | phosphatidate (1-16:1, 2-18:1) [Golgi membrane] => phosphatidate (1-16:1, 2-18:1) [endoplasmic reticulum membrane] | several | - | - | -
phosphatidate (1-18:0, 2-18:1) transport, ER membrane-Golgi membrane | phosphatidate (1-18:0, 2-18:1) [endoplasmic reticulum membrane] => phosphatidate (1-18:0, 2-18:1) [Golgi membrane] | several | - | - | -
phosphatidate (1-18:0, 2-18:1) transport, ER membrane-Golgi membrane (reversible) | phosphatidate (1-18:0, 2-18:1) [Golgi membrane] => phosphatidate (1-18:0, 2-18:1) [endoplasmic reticulum membrane] | several | - | - | -
phosphatidate (1-18:1, 2-18:1) transport, ER membrane-Golgi membrane | phosphatidate (1-18:1, 2-18:1) [endoplasmic reticulum membrane] => phosphatidate (1-18:1, 2-18:1) [Golgi membrane] | several | - | - | -
phosphatidate (1-18:1, 2-18:1) transport, ER membrane-Golgi membrane (reversible) | phosphatidate (1-18:1, 2-18:1) [Golgi membrane] => phosphatidate (1-18:1, 2-18:1) [endoplasmic reticulum membrane] | several | - | - | -
1-phosphatidyl-1D-myo-inositol (1-16:0, 2-16:1) transport, ER membrane-Golgi membrane | 1-phosphatidyl-1D-myo-inositol (1-16:0, 2-16:1) [endoplasmic reticulum membrane] => 1-phosphatidyl-1D-myo-inositol (1-16:0, 2-16:1) [Golgi membrane] | several | - | - | -
1-phosphatidyl-1D-myo-inositol (1-16:0, 2-16:1) transport, ER membrane-Golgi membrane (reversible) | 1-phosphatidyl-1D-myo-inositol (1-16:0, 2-16:1) [Golgi membrane] => 1-phosphatidyl-1D-myo-inositol (1-16:0, 2-16:1) [endoplasmic reticulum membrane] | several | - | - | -
1-phosphatidyl-1D-myo-inositol (1-16:1, 2-16:1) transport, ER membrane-Golgi membrane | 1-phosphatidyl-1D-myo-inositol (1-16:1, 2-16:1) [endoplasmic reticulum membrane] => 1-phosphatidyl-1D-myo-inositol (1-16:1, 2-16:1) [Golgi membrane] | several | - | - | -
1-phosphatidyl-1D-myo-inositol (1-16:1, 2-16:1) transport, ER membrane-Golgi membrane (reversible) | 1-phosphatidyl-1D-myo-inositol (1-16:1, 2-16:1) [Golgi membrane] => 1-phosphatidyl-1D-myo-inositol (1-16:1, 2-16:1) [endoplasmic reticulum membrane] | several | - | - | -
1-phosphatidyl-1D-myo-inositol (1-18:0, 2-16:1) transport, ER membrane-Golgi membrane | 1-phosphatidyl-1D-myo-inositol (1-18:0, 2-16:1) [endoplasmic reticulum membrane] => 1-phosphatidyl-1D-myo-inositol (1-18:0, 2-16:1) [Golgi membrane] | several | - | - | -
1-phosphatidyl-1D-myo-inositol (1-18:0, 2-16:1) transport, ER membrane-Golgi membrane (reversible) | 1-phosphatidyl-1D-myo-inositol (1-18:0, 2-16:1) [Golgi membrane] => 1-phosphatidyl-1D-myo-inositol (1-18:0, 2-16:1) [endoplasmic reticulum membrane] | several | - | - | -
1-phosphatidyl-1D-myo-inositol (1-18:1, 2-16:1) transport, ER membrane-Golgi membrane | 1-phosphatidyl-1D-myo-inositol (1-18:1, 2-16:1) [endoplasmic reticulum membrane] => 1-phosphatidyl-1D-myo-inositol (1-18:1, 2-16:1) [Golgi membrane] | several | - | - | -
1-phosphatidyl-1D-myo-inositol (1-18:1, 2-16:1) transport, ER membrane-Golgi membrane (reversible) | 1-phosphatidyl-1D-myo-inositol (1-18:1, 2-16:1) [Golgi membrane] => 1-phosphatidyl-1D-myo-inositol (1-18:1, 2-16:1) [endoplasmic reticulum membrane] | several | - | - | -
1-phosphatidyl-1D-myo-inositol (1-16:0, 2-18:1) transport, ER membrane-Golgi membrane | 1-phosphatidyl-1D-myo-inositol (1-16:0, 2-18:1) [endoplasmic reticulum membrane] => 1-phosphatidyl-1D-myo-inositol (1-16:0, 2-18:1) [Golgi membrane] | several | - | - | -
1-phosphatidyl-1D-myo-inositol (1-16:0, 2-18:1) transport, ER membrane-Golgi membrane (reversible) | 1-phosphatidyl-1D-myo-inositol (1-16:0, 2-18:1) [Golgi membrane] => 1-phosphatidyl-1D-myo-inositol (1-16:0, 2-18:1) [endoplasmic reticulum membrane] | several | - | - | -
1-phosphatidyl-1D-myo-inositol (1-16:1, 2-18:1) transport, ER membrane-Golgi membrane | 1-phosphatidyl-1D-myo-inositol (1-16:1, 2-18:1) [endoplasmic reticulum membrane] => 1-phosphatidyl-1D-myo-inositol (1-16:1, 2-18:1) [Golgi membrane] | several | - | - | -
1-phosphatidyl-1D-myo-inositol (1-16:1, 2-18:1) transport, ER membrane-Golgi membrane (reversible) | 1-phosphatidyl-1D-myo-inositol (1-16:1, 2-18:1) [Golgi membrane] => 1-phosphatidyl-1D-myo-inositol (1-16:1, 2-18:1) [endoplasmic reticulum membrane] | several | - | - | -
1-phosphatidyl-1D-myo-inositol (1-18:0, 2-18:1) transport, ER membrane-Golgi membrane | 1-phosphatidyl-1D-myo-inositol (1-18:0, 2-18:1) [endoplasmic reticulum membrane] => 1-phosphatidyl-1D-myo-inositol (1-18:0, 2-18:1) [Golgi membrane] | several | - | - | -
1-phosphatidyl-1D-myo-inositol (1-18:0, 2-18:1) transport, ER membrane-Golgi membrane (reversible) | 1-phosphatidyl-1D-myo-inositol (1-18:0, 2-18:1) [Golgi membrane] => 1-phosphatidyl-1D-myo-inositol (1-18:0, 2-18:1) [endoplasmic reticulum membrane] | several | - | - | -
1-phosphatidyl-1D-myo-inositol (1-18:1, 2-18:1) transport, ER membrane-Golgi membrane | 1-phosphatidyl-1D-myo-inositol (1-18:1, 2-18:1) [endoplasmic reticulum membrane] => 1-phosphatidyl-1D-myo-inositol (1-18:1, 2-18:1) [Golgi membrane] | several | - | - | -
1-phosphatidyl-1D-myo-inositol (1-18:1, 2-18:1) transport, ER membrane-Golgi membrane (reversible) | 1-phosphatidyl-1D-myo-inositol (1-18:1, 2-18:1) [Golgi membrane] => 1-phosphatidyl-1D-myo-inositol (1-18:1, 2-18:1) [endoplasmic reticulum membrane] | several | - | - | -
phosphatidyl-L-serine (1-16:0, 2-16:1) transport, ER membrane-Golgi membrane | 0.283699 prot_P40527 [cytoplasm] + phosphatidyl-L-serine (1-16:0, 2-16:1) [endoplasmic reticulum membrane] => phosphatidyl-L-serine (1-16:0, 2-16:1) [Golgi membrane] | several | - | NEO1 | -
phosphatidyl-L-serine (1-16:0, 2-16:1) transport, ER membrane-Golgi membrane (reversible) | 0.283699 prot_P40527 [cytoplasm] + phosphatidyl-L-serine (1-16:0, 2-16:1) [Golgi membrane] => phosphatidyl-L-serine (1-16:0, 2-16:1) [endoplasmic reticulum membrane] | several | - | NEO1 | -
phosphatidyl-L-serine (1-16:0, 2-16:1) transport, ER membrane-Golgi membrane | 0.410281 prot_Q12674 [cytoplasm] + phosphatidyl-L-serine (1-16:0, 2-16:1) [endoplasmic reticulum membrane] => phosphatidyl-L-serine (1-16:0, 2-16:1) [Golgi membrane] | several | - | DNF3 | -
phosphatidyl-L-serine (1-16:0, 2-16:1) transport, ER membrane-Golgi membrane (reversible) | 0.410281 prot_Q12674 [cytoplasm] + phosphatidyl-L-serine (1-16:0, 2-16:1) [Golgi membrane] => phosphatidyl-L-serine (1-16:0, 2-16:1) [endoplasmic reticulum membrane] | several | - | DNF3 | -
phosphatidyl-L-serine (1-16:1, 2-16:1) transport, ER membrane-Golgi membrane | 0.283699 prot_P40527 [cytoplasm] + phosphatidyl-L-serine (1-16:1, 2-16:1) [endoplasmic reticulum membrane] => phosphatidyl-L-serine (1-16:1, 2-16:1) [Golgi membrane] | several | - | NEO1 | -
phosphatidyl-L-serine (1-16:1, 2-16:1) transport, ER membrane-Golgi membrane (reversible) | 0.283699 prot_P40527 [cytoplasm] + phosphatidyl-L-serine (1-16:1, 2-16:1) [Golgi membrane] => phosphatidyl-L-serine (1-16:1, 2-16:1) [endoplasmic reticulum membrane] | several | - | NEO1 | -
phosphatidyl-L-serine (1-16:1, 2-16:1) transport, ER membrane-Golgi membrane | 0.410281 prot_Q12674 [cytoplasm] + phosphatidyl-L-serine (1-16:1, 2-16:1) [endoplasmic reticulum membrane] => phosphatidyl-L-serine (1-16:1, 2-16:1) [Golgi membrane] | several | - | DNF3 | -
phosphatidyl-L-serine (1-16:1, 2-16:1) transport, ER membrane-Golgi membrane (reversible) | 0.410281 prot_Q12674 [cytoplasm] + phosphatidyl-L-serine (1-16:1, 2-16:1) [Golgi membrane] => phosphatidyl-L-serine (1-16:1, 2-16:1) [endoplasmic reticulum membrane] | several | - | DNF3 | -
phosphatidyl-L-serine (1-18:0, 2-16:1) transport, ER membrane-Golgi membrane | 0.283699 prot_P40527 [cytoplasm] + phosphatidyl-L-serine (1-18:0, 2-16:1) [endoplasmic reticulum membrane] => phosphatidyl-L-serine (1-18:0, 2-16:1) [Golgi membrane] | several | - | NEO1 | -
phosphatidyl-L-serine (1-18:0, 2-16:1) transport, ER membrane-Golgi membrane (reversible) | 0.283699 prot_P40527 [cytoplasm] + phosphatidyl-L-serine (1-18:0, 2-16:1) [Golgi membrane] => phosphatidyl-L-serine (1-18:0, 2-16:1) [endoplasmic reticulum membrane] | several | - | NEO1 | -
phosphatidyl-L-serine (1-18:0, 2-16:1) transport, ER membrane-Golgi membrane | 0.410281 prot_Q12674 [cytoplasm] + phosphatidyl-L-serine (1-18:0, 2-16:1) [endoplasmic reticulum membrane] => phosphatidyl-L-serine (1-18:0, 2-16:1) [Golgi membrane] | several | - | DNF3 | -
phosphatidyl-L-serine (1-18:0, 2-16:1) transport, ER membrane-Golgi membrane (reversible) | 0.410281 prot_Q12674 [cytoplasm] + phosphatidyl-L-serine (1-18:0, 2-16:1) [Golgi membrane] => phosphatidyl-L-serine (1-18:0, 2-16:1) [endoplasmic reticulum membrane] | several | - | DNF3 | -
phosphatidyl-L-serine (1-18:1, 2-16:1) transport, ER membrane-Golgi membrane | 0.283699 prot_P40527 [cytoplasm] + phosphatidyl-L-serine (1-18:1, 2-16:1) [endoplasmic reticulum membrane] => phosphatidyl-L-serine (1-18:1, 2-16:1) [Golgi membrane] | several | - | NEO1 | -
phosphatidyl-L-serine (1-18:1, 2-16:1) transport, ER membrane-Golgi membrane (reversible) | 0.283699 prot_P40527 [cytoplasm] + phosphatidyl-L-serine (1-18:1, 2-16:1) [Golgi membrane] => phosphatidyl-L-serine (1-18:1, 2-16:1) [endoplasmic reticulum membrane] | several | - | NEO1 | -
phosphatidyl-L-serine (1-18:1, 2-16:1) transport, ER membrane-Golgi membrane | 0.410281 prot_Q12674 [cytoplasm] + phosphatidyl-L-serine (1-18:1, 2-16:1) [endoplasmic reticulum membrane] => phosphatidyl-L-serine (1-18:1, 2-16:1) [Golgi membrane] | several | - | DNF3 | -
phosphatidyl-L-serine (1-18:1, 2-16:1) transport, ER membrane-Golgi membrane (reversible) | 0.410281 prot_Q12674 [cytoplasm] + phosphatidyl-L-serine (1-18:1, 2-16:1) [Golgi membrane] => phosphatidyl-L-serine (1-18:1, 2-16:1) [endoplasmic reticulum membrane] | several | - | DNF3 | -
phosphatidyl-L-serine (1-16:0, 2-18:1) transport, ER membrane-Golgi membrane | 0.283699 prot_P40527 [cytoplasm] + phosphatidyl-L-serine (1-16:0, 2-18:1) [endoplasmic reticulum membrane] => phosphatidyl-L-serine (1-16:0, 2-18:1) [Golgi membrane] | several | - | NEO1 | -
phosphatidyl-L-serine (1-16:0, 2-18:1) transport, ER membrane-Golgi membrane (reversible) | 0.283699 prot_P40527 [cytoplasm] + phosphatidyl-L-serine (1-16:0, 2-18:1) [Golgi membrane] => phosphatidyl-L-serine (1-16:0, 2-18:1) [endoplasmic reticulum membrane] | several | - | NEO1 | -
phosphatidyl-L-serine (1-16:0, 2-18:1) transport, ER membrane-Golgi membrane | 0.410281 prot_Q12674 [cytoplasm] + phosphatidyl-L-serine (1-16:0, 2-18:1) [endoplasmic reticulum membrane] => phosphatidyl-L-serine (1-16:0, 2-18:1) [Golgi membrane] | several | - | DNF3 | -
phosphatidyl-L-serine (1-16:0, 2-18:1) transport, ER membrane-Golgi membrane (reversible) | 0.410281 prot_Q12674 [cytoplasm] + phosphatidyl-L-serine (1-16:0, 2-18:1) [Golgi membrane] => phosphatidyl-L-serine (1-16:0, 2-18:1) [endoplasmic reticulum membrane] | several | - | DNF3 | -
phosphatidyl-L-serine (1-16:1, 2-18:1) transport, ER membrane-Golgi membrane | 0.283699 prot_P40527 [cytoplasm] + phosphatidyl-L-serine (1-16:1, 2-18:1) [endoplasmic reticulum membrane] => phosphatidyl-L-serine (1-16:1, 2-18:1) [Golgi membrane] | several | - | NEO1 | -
phosphatidyl-L-serine (1-16:1, 2-18:1) transport, ER membrane-Golgi membrane (reversible) | 0.283699 prot_P40527 [cytoplasm] + phosphatidyl-L-serine (1-16:1, 2-18:1) [Golgi membrane] => phosphatidyl-L-serine (1-16:1, 2-18:1) [endoplasmic reticulum membrane] | several | - | NEO1 | -
phosphatidyl-L-serine (1-16:1, 2-18:1) transport, ER membrane-Golgi membrane | 0.410281 prot_Q12674 [cytoplasm] + phosphatidyl-L-serine (1-16:1, 2-18:1) [endoplasmic reticulum membrane] => phosphatidyl-L-serine (1-16:1, 2-18:1) [Golgi membrane] | several | - | DNF3 | -
phosphatidyl-L-serine (1-16:1, 2-18:1) transport, ER membrane-Golgi membrane (reversible) | 0.410281 prot_Q12674 [cytoplasm] + phosphatidyl-L-serine (1-16:1, 2-18:1) [Golgi membrane] => phosphatidyl-L-serine (1-16:1, 2-18:1) [endoplasmic reticulum membrane] | several | - | DNF3 | -
phosphatidyl-L-serine (1-18:0, 2-18:1) transport, ER membrane-Golgi membrane | 0.283699 prot_P40527 [cytoplasm] + phosphatidyl-L-serine (1-18:0, 2-18:1) [endoplasmic reticulum membrane] => phosphatidyl-L-serine (1-18:0, 2-18:1) [Golgi membrane] | several | - | NEO1 | -
phosphatidyl-L-serine (1-18:0, 2-18:1) transport, ER membrane-Golgi membrane (reversible) | 0.283699 prot_P40527 [cytoplasm] + phosphatidyl-L-serine (1-18:0, 2-18:1) [Golgi membrane] => phosphatidyl-L-serine (1-18:0, 2-18:1) [endoplasmic reticulum membrane] | several | - | NEO1 | -
phosphatidyl-L-serine (1-18:0, 2-18:1) transport, ER membrane-Golgi membrane | 0.410281 prot_Q12674 [cytoplasm] + phosphatidyl-L-serine (1-18:0, 2-18:1) [endoplasmic reticulum membrane] => phosphatidyl-L-serine (1-18:0, 2-18:1) [Golgi membrane] | several | - | DNF3 | -
phosphatidyl-L-serine (1-18:0, 2-18:1) transport, ER membrane-Golgi membrane (reversible) | 0.410281 prot_Q12674 [cytoplasm] + phosphatidyl-L-serine (1-18:0, 2-18:1) [Golgi membrane] => phosphatidyl-L-serine (1-18:0, 2-18:1) [endoplasmic reticulum membrane] | several | - | DNF3 | -
phosphatidyl-L-serine (1-18:1, 2-18:1) transport, ER membrane-Golgi membrane | 0.283699 prot_P40527 [cytoplasm] + phosphatidyl-L-serine (1-18:1, 2-18:1) [endoplasmic reticulum membrane] => phosphatidyl-L-serine (1-18:1, 2-18:1) [Golgi membrane] | several | - | NEO1 | -
phosphatidyl-L-serine (1-18:1, 2-18:1) transport, ER membrane-Golgi membrane (reversible) | 0.283699 prot_P40527 [cytoplasm] + phosphatidyl-L-serine (1-18:1, 2-18:1) [Golgi membrane] => phosphatidyl-L-serine (1-18:1, 2-18:1) [endoplasmic reticulum membrane] | several | - | NEO1 | -
phosphatidyl-L-serine (1-18:1, 2-18:1) transport, ER membrane-Golgi membrane | 0.410281 prot_Q12674 [cytoplasm] + phosphatidyl-L-serine (1-18:1, 2-18:1) [endoplasmic reticulum membrane] => phosphatidyl-L-serine (1-18:1, 2-18:1) [Golgi membrane] | several | - | DNF3 | -
phosphatidyl-L-serine (1-18:1, 2-18:1) transport, ER membrane-Golgi membrane (reversible) | 0.410281 prot_Q12674 [cytoplasm] + phosphatidyl-L-serine (1-18:1, 2-18:1) [Golgi membrane] => phosphatidyl-L-serine (1-18:1, 2-18:1) [endoplasmic reticulum membrane] | several | - | DNF3 | -
phosphatidylethanolamine (1-16:0, 2-16:1) transport, Golgi membrane-ER membrane | 0.335 prot_P39524 [cytoplasm] + phosphatidylethanolamine (1-16:0, 2-16:1) [Golgi membrane] => phosphatidylethanolamine (1-16:0, 2-16:1) [endoplasmic reticulum membrane] | several | - | DRS2 | -
phosphatidylethanolamine (1-16:0, 2-16:1) transport, Golgi membrane-ER membrane (reversible) | 0.335 prot_P39524 [cytoplasm] + phosphatidylethanolamine (1-16:0, 2-16:1) [endoplasmic reticulum membrane] => phosphatidylethanolamine (1-16:0, 2-16:1) [Golgi membrane] | several | - | DRS2 | -
phosphatidylethanolamine (1-16:1, 2-16:1) transport, Golgi membrane-ER membrane | 0.335 prot_P39524 [cytoplasm] + phosphatidylethanolamine (1-16:1, 2-16:1) [Golgi membrane] => phosphatidylethanolamine (1-16:1, 2-16:1) [endoplasmic reticulum membrane] | several | - | DRS2 | -
phosphatidylethanolamine (1-16:1, 2-16:1) transport, Golgi membrane-ER membrane (reversible) | 0.335 prot_P39524 [cytoplasm] + phosphatidylethanolamine (1-16:1, 2-16:1) [endoplasmic reticulum membrane] => phosphatidylethanolamine (1-16:1, 2-16:1) [Golgi membrane] | several | - | DRS2 | -
phosphatidylethanolamine (1-18:0, 2-16:1) transport, Golgi membrane-ER membrane | 0.335 prot_P39524 [cytoplasm] + phosphatidylethanolamine (1-18:0, 2-16:1) [Golgi membrane] => phosphatidylethanolamine (1-18:0, 2-16:1) [endoplasmic reticulum membrane] | several | - | DRS2 | -
phosphatidylethanolamine (1-18:0, 2-16:1) transport, Golgi membrane-ER membrane (reversible) | 0.335 prot_P39524 [cytoplasm] + phosphatidylethanolamine (1-18:0, 2-16:1) [endoplasmic reticulum membrane] => phosphatidylethanolamine (1-18:0, 2-16:1) [Golgi membrane] | several | - | DRS2 | -
phosphatidylethanolamine (1-18:1, 2-16:1) transport, Golgi membrane-ER membrane | 0.335 prot_P39524 [cytoplasm] + phosphatidylethanolamine (1-18:1, 2-16:1) [Golgi membrane] => phosphatidylethanolamine (1-18:1, 2-16:1) [endoplasmic reticulum membrane] | several | - | DRS2 | -
phosphatidylethanolamine (1-18:1, 2-16:1) transport, Golgi membrane-ER membrane (reversible) | 0.335 prot_P39524 [cytoplasm] + phosphatidylethanolamine (1-18:1, 2-16:1) [endoplasmic reticulum membrane] => phosphatidylethanolamine (1-18:1, 2-16:1) [Golgi membrane] | several | - | DRS2 | -
phosphatidylethanolamine (1-16:0, 2-18:1) transport, Golgi membrane-ER membrane | 0.335 prot_P39524 [cytoplasm] + phosphatidylethanolamine (1-16:0, 2-18:1) [Golgi membrane] => phosphatidylethanolamine (1-16:0, 2-18:1) [endoplasmic reticulum membrane] | several | - | DRS2 | -
phosphatidylethanolamine (1-16:0, 2-18:1) transport, Golgi membrane-ER membrane (reversible) | 0.335 prot_P39524 [cytoplasm] + phosphatidylethanolamine (1-16:0, 2-18:1) [endoplasmic reticulum membrane] => phosphatidylethanolamine (1-16:0, 2-18:1) [Golgi membrane] | several | - | DRS2 | -
phosphatidylethanolamine (1-16:1, 2-18:1) transport, Golgi membrane-ER membrane | 0.335 prot_P39524 [cytoplasm] + phosphatidylethanolamine (1-16:1, 2-18:1) [Golgi membrane] => phosphatidylethanolamine (1-16:1, 2-18:1) [endoplasmic reticulum membrane] | several | - | DRS2 | -
phosphatidylethanolamine (1-16:1, 2-18:1) transport, Golgi membrane-ER membrane (reversible) | 0.335 prot_P39524 [cytoplasm] + phosphatidylethanolamine (1-16:1, 2-18:1) [endoplasmic reticulum membrane] => phosphatidylethanolamine (1-16:1, 2-18:1) [Golgi membrane] | several | - | DRS2 | -
phosphatidylethanolamine (1-18:0, 2-18:1) transport, Golgi membrane-ER membrane | 0.335 prot_P39524 [cytoplasm] + phosphatidylethanolamine (1-18:0, 2-18:1) [Golgi membrane] => phosphatidylethanolamine (1-18:0, 2-18:1) [endoplasmic reticulum membrane] | several | - | DRS2 | -
phosphatidylethanolamine (1-18:0, 2-18:1) transport, Golgi membrane-ER membrane (reversible) | 0.335 prot_P39524 [cytoplasm] + phosphatidylethanolamine (1-18:0, 2-18:1) [endoplasmic reticulum membrane] => phosphatidylethanolamine (1-18:0, 2-18:1) [Golgi membrane] | several | - | DRS2 | -
phosphatidylethanolamine (1-18:1, 2-18:1) transport, Golgi membrane-ER membrane | 0.335 prot_P39524 [cytoplasm] + phosphatidylethanolamine (1-18:1, 2-18:1) [Golgi membrane] => phosphatidylethanolamine (1-18:1, 2-18:1) [endoplasmic reticulum membrane] | several | - | DRS2 | -
phosphatidylethanolamine (1-18:1, 2-18:1) transport, Golgi membrane-ER membrane (reversible) | 0.335 prot_P39524 [cytoplasm] + phosphatidylethanolamine (1-18:1, 2-18:1) [endoplasmic reticulum membrane] => phosphatidylethanolamine (1-18:1, 2-18:1) [Golgi membrane] | several | - | DRS2 | -